EMBL GEMs Desulfovibrio piger: Tyrosine, Tryptophan, and Phenylalanine Metabolism
Organism: Desulfovibrio piger
22 reactions and 26 genes.
The model file names no subsystems; reactions are grouped by the subsystem or pathway that their identifiers have in BiGG, VMH, KEGG or MetaCyc, so a group may be only a fragment of its pathway.

- H+ + Indolepyruvate <-> CO2 + Indole 3 acetaldehyde in the cytosol. Indole 3 pyruvate decarboxylase (EC 4.1.1.74), no gene assigned.
- CoA + Indolepyruvate + Ferredoxin (oxidized form 4:2) <-> CO2 + H+ + Ferredoxin (reduced form 4:2) + S-2-(indol-3-yl)acetyl-CoA in the cytosol. Indolepyruvate ferredoxin oxidoreductase, encoded by WP_072336222.1 and WP_072336224.1 and WP_072336227.1 and WP_072336230.1.
- CoA + Phenylpyruvate + Ferredoxin (oxidized form 4:2) <-> CO2 + H+ + Phenylacetyl-CoA + Ferredoxin (reduced form 4:2) in the cytosol. Indolepyruvate ferredoxin oxidoreductase (phenylpyvurate), encoded by WP_072336222.1 and WP_072336224.1 and WP_072336227.1 and WP_072336230.1.
- 3-(4-Hydroxyphenyl)pyruvate + CoA + Ferredoxin (oxidized form 4:2) <-> CO2 + H+ + 4 Hydroxyphenylacetyl CoA C29H42N7O18P3S + Ferredoxin (reduced form 4:2) in the cytosol. Indolepyruvate ferredoxin oxidoreductase (hydroxyphenylpyvurate), encoded by WP_072336222.1 and WP_072336224.1 and WP_072336227.1 and WP_072336230.1.
- 2-Oxoglutarate + L-Phenylalanine <-> L-Glutamate + Phenylpyruvate in the cytosol. Phenylalanine transaminase (EC 2.6.1.9), encoded by WP_072332267.1 or WP_072334547.1 or WP_072334865.1 or WP_072335435.1 or WP_072335700.1 or WP_072335995.1 or WP_072336700.1.
- 2-Oxoglutarate + L-Tyrosine <-> 3-(4-Hydroxyphenyl)pyruvate + L-Glutamate in the cytosol. Tyrosine transaminase (EC 2.6.1.1, 2.6.1.5, 2.6.1.57), encoded by WP_072332267.1 or WP_072334547.1 or WP_072334865.1 or WP_072335435.1 or WP_072335700.1 or WP_072335995.1.
- NAD+ + Quinate <-> 3-Dehydroquinate + 2 H+ + NADH in the cytosol. Quinate dehydrogenase (EC 1.1.1.282), no gene assigned.
- 3-Dehydroquinate -> 3-Dehydroshikimate + H2O in the cytosol. 3-dehydroquinate dehydratase, irreversible (EC 4.2.1.10), encoded by WP_072335427.1.
- 3-Dehydroshikimate + H+ + NADPH <-> NADP+ + Shikimate in the cytosol. Shikimate dehydrogenase (EC 1.1.1.282), encoded by WP_072335431.1.
- ATP + Shikimate -> ADP + H+ + Shikimate 5-phosphate in the cytosol. Shikimate kinase (EC 2.7.1.71), encoded by WP_072336093.1 or WP_072336786.1.
- Phosphoenolpyruvate + Shikimate 5-phosphate <-> 5-O-(1-Carboxyvinyl)-3-phosphoshikimate + Phosphate in the cytosol. 3-phosphoshikimate 1-carboxyvinyltransferase (EC 2.5.1.19), encoded by WP_072336569.1.
- 5-O-(1-Carboxyvinyl)-3-phosphoshikimate -> Chorismate + Phosphate in the cytosol. Chorismate synthase (EC 4.2.3.5), encoded by WP_072335879.1.
- Chorismate + L-Glutamine -> Anthranilate + L-Glutamate + H+ + Pyruvate in the cytosol. Anthranilate synthase (EC 4.1.3.27), encoded by WP_072332626.1 or WP_072332629.1.
- Anthranilate + 5-Phospho-alpha-D-ribose 1-diphosphate -> Diphosphate + N-(5-Phospho-D-ribosyl)anthranilate in the cytosol. Anthranilate phosphoribosyltransferase (EC 2.4.2.18), encoded by WP_072332626.1 or WP_072332629.1.
- N-(5-Phospho-D-ribosyl)anthranilate -> 1-(2-Carboxyphenylamino)-1-deoxy-D-ribulose 5-phosphate in the cytosol. Phosphoribosylanthranilate isomerase (irreversible) (EC 5.3.1.24), encoded by WP_072332636.1.
- 1-(2-Carboxyphenylamino)-1-deoxy-D-ribulose 5-phosphate + H+ -> C'-(3-Indolyl)-glycerol 3-phosphate + CO2 + H2O in the cytosol. Indole-3-glycerol-phosphate synthase (EC 4.1.1.48), encoded by WP_072332632.1.
- C'-(3-Indolyl)-glycerol 3-phosphate + L-Serine -> Glyceraldehyde 3-phosphate + H2O + L-Tryptophan in the cytosol. Tryptophan synthase (indoleglycerol phosphate) (EC 4.2.1.20), encoded by WP_072334643.1 or (WP_072332639.1 and WP_072332642.1) or (WP_072332642.1 and WP_072334643.1).
- C'-(3-Indolyl)-glycerol 3-phosphate -> Glyceraldehyde 3-phosphate + Indole in the cytosol. Tryptophan synthase (indoleglycerol phosphate) (EC 4.2.1.20), encoded by WP_072332642.1.
- Indole + L-Serine -> H2O + L-Tryptophan in the cytosol. Tryptophan synthase (indole) (EC 4.2.1.20), encoded by WP_072332639.1 or WP_072334643.1.
- Chorismate -> Prephenate in the cytosol. Chorismate mutase (EC 5.4.99.5), encoded by WP_072336572.1 or WP_072337727.1.
- NAD+ + Prephenate -> 3-(4-Hydroxyphenyl)pyruvate + CO2 + NADH in the cytosol. Prephenate dehydrogenase (EC 1.3.1.12), encoded by WP_072337727.1.
- H+ + Prephenate -> CO2 + H2O + Phenylpyruvate in the cytosol. Prephenate dehydratase (EC 4.2.1.91), encoded by WP_072336572.1.